One subsystem of Path2Models BMID000000140793, a genome-scale metabolic model of Methylibium petroleiphilum (strain PM1): 26 reactions and 37 genes.
The model assigns no subsystems; reactions are grouped by the KEGG pathway of their KEGG reaction, so a group may be only a fragment of its pathway. Arrows are two-way because the pipeline did not curate directions.

1. CDP-diacylglycerol:L-serine 3-phosphatidyltransferase, EC 2.7.8.8
   H(+) + CMP + 3-sn-phosphatidyl-L-serine ⇌ a CDP-diacylglycerol + L-serine  (intracellular)
   Genes: Mpe_A2045 or Mpe_A2102 or MetaCyc_GHBE_2072_MONOMER or MetaCyc_GHBE_2128_MONOMER
   KEGG R01800

2. CTP:phosphatidate cytidyltransferase, EC 2.7.7.41
   H(+) + diphosphate(3-) + a CDP-diacylglycerol ⇌ H(+) + a 1,2-diacylglycerol-3-phosphate + CTP(3-)  (intracellular)
   Genes: Mpe_A0483 or Mpe_A1974 or MetaCyc_GHBE_489_MONOMER or MetaCyc_GHBE_2000_MONOMER
   KEGG R01799

3. acyl-CoA:1-acyl-sn-glycerol-3-phosphate 2-O-acyltransferase, EC 2.3.1.51
   a 1,2-diacylglycerol-3-phosphate + CoA ⇌ 1-acyl-sn-glycerol 3-phosphate + acyl-CoA  (intracellular)
   Genes: Mpe_A0710 or Mpe_A3378 or MetaCyc_GHBE_718_MONOMER or MetaCyc_GHBE_3417_MONOMER
   KEGG R02241

4. acyl-CoA:sn-glycerol-3-phosphate 1-O-acyltransferase, EC 2.3.1.15
   CoA + 1-acyl-sn-glycerol 3-phosphate ⇌ acyl-CoA + sn-glycerol 3-phosphate(2-)  (intracellular)
   Genes: Mpe_A0635 or Mpe_A2760 or MetaCyc_GHBE_643_MONOMER
   KEGG R00851

5. sn-Glycero-3-phosphoethanolamine glycerophosphohydrolase, EC 3.1.4.2, 3.1.4.46
   H2O + sn-glycero-3-phosphoethanolamine zwitterion ⇌ H(+) + ethanolamine + sn-glycerol 3-phosphate(2-)  (intracellular)
   Genes: Mpe_A2739
   KEGG R01470

6. ethanolamine ammonia-lyase (acetaldehyde-forming), EC 4.3.1.7
   NH4(+) + acetaldehyde ⇌ ethanolamine  (intracellular)
   Genes: Mpe_A2417 or Mpe_A2418 or MetaCyc_GHBE_2448_MONOMER or MetaCyc_GHBE_2449_MONOMER
   KEGG R00749

7. L-1-phosphatidylethanolamine:L-serine phosphatidyltransferase, EC 2.7.8.29
   ethanolamine + 3-sn-phosphatidyl-L-serine ⇌ sn-glycero-3-phosphoethanolamine zwitterion + L-serine  (intracellular)
   Genes: Mpe_A2796
   KEGG R07376

8. Phosphatidylethanolamine 2-acylhydrolase, EC 3.1.1.4
   H2O + sn-glycero-3-phosphoethanolamine zwitterion ⇌ H(+) + fatty acid anion + 1-acyl-sn-glycero-3-phosphoethanolamine  (intracellular)
   Genes: Mpe_A3505
   KEGG R02053

9. Phosphatidylcholine 1-acylhydrolase, EC 3.1.1.32
   H(+) + 2-acylglycerophosphocholine + fatty acid anion ⇌ H(+) + a 1,2-diacyl-sn-glycero-3-phosphocholine + H2O  (intracellular)
   Genes: Mpe_A3505 or MetaCyc_GHBE_3549_MONOMER
   KEGG R01314, R01316

10. Phosphatidylcholine 2-acylhydrolase, EC 3.1.1.4
   H(+) + fatty acid anion + 1-acylglycerophosphocholine ⇌ H(+) + a 1,2-diacyl-sn-glycero-3-phosphocholine + H2O  (intracellular)
   Genes: Mpe_A3505
   KEGG R01313, R01315

11. Phosphatidylcholine phosphatidohydrolase, EC 3.1.4.4
   H(+) + a 1,2-diacylglycerol-3-phosphate + choline ⇌ a 1,2-diacyl-sn-glycero-3-phosphocholine + H2O  (intracellular)
   Genes: MetaCyc_GHBE_3787_MONOMER
   KEGG R01310

12. Phosphatidylcholine cholinephosphohydrolase, EC 3.1.4.3
   H(+) + choline phosphate + 1,2-diacyl-sn-glycerol ⇌ a 1,2-diacyl-sn-glycero-3-phosphocholine + H2O  (intracellular)
   KEGG R01312

13. Phosphatidylserine 1-acylhydrolase, EC 3.1.1.32
   H2O + 3-sn-phosphatidyl-L-serine ⇌ 2-acyl-sn-glycero-3-phosphoserine + fatty acid anion  (intracellular)
   Genes: Mpe_A3505
   KEGG R04034

14. Phosphatidylethanolamine 1-acylhydrolase, EC 3.1.1.32
   H2O + sn-glycero-3-phosphoethanolamine zwitterion ⇌ H(+) + fatty acid anion + 2-acyl-sn-glycero-3-phosphoethanolamine  (intracellular)
   Genes: Mpe_A3505 or MetaCyc_GHBE_3549_MONOMER
   KEGG R02054

15. Phsophatidyl-L-serine carboxy-lyase, EC 4.1.1.65
   H(+) + 3-sn-phosphatidyl-L-serine ⇌ CO(2) + sn-glycero-3-phosphoethanolamine zwitterion  (intracellular)
   Genes: Mpe_A2796 or MetaCyc_GHBE_2830_MONOMER
   KEGG R02055

16. sn-Glycerol-3-phosphate:NAD+ 2-oxidoreductase, EC 1.1.1.261, 1.1.1.8, 1.1.1.94
   H(+) + NADH(2-) + glycerone phosphate ⇌ sn-glycerol 3-phosphate(2-) + NAD(+)  (intracellular)
   Genes: Mpe_A0717
   KEGG R00842

17. sn-Glycerol-3-phosphate:NADP+ 2-oxidoreductase, EC 1.1.1.261, 1.1.1.94
   H(+) + NADPH + glycerone phosphate ⇌ NADP(+) + sn-glycerol 3-phosphate(2-)  (intracellular)
   Genes: Mpe_A0717 or MetaCyc_GHBE_725_MONOMER
   KEGG R00844

18. sn-Glycerol-3-phosphate:(acceptor) 2-oxidoreductase, EC 1.1.5.3, 1.1.99.5
   H(+) + sn-glycerol 3-phosphate(2-) + FAD ⇌ H(+) + FADH2 + glycerone phosphate  (intracellular)
   Genes: Mpe_A3664
   KEGG R00848

19. Phosphatidylglycerophosphate phosphohydrolase, EC 3.1.3.27
   H2O + 3-(3-sn-phosphatidyl)-sn-glycerol 1-phosphate ⇌ sn-glycerol 3-phosphate(2-) + phosphate  (intracellular)
   Genes: Mpe_A0211 or MetaCyc_GHBE_211_MONOMER
   KEGG R02029

20. sn-Glycero-3-phosphocholine glycerophosphohydrolase, EC 3.1.4.2, 3.1.4.46
   H2O + L-alpha-glycerophosphocholine ⇌ H(+) + sn-glycerol 3-phosphate(2-) + choline  (intracellular)
   Genes: Mpe_A2739
   KEGG R01030

21. CDP-diacylglycerol:sn-glycerol-3-phosphate 3-phosphatidyltransferase, EC 2.7.8.5
   H(+) + CMP + 3-(3-sn-phosphatidyl)-sn-glycerol 1-phosphate ⇌ a CDP-diacylglycerol + sn-glycerol 3-phosphate(2-)  (intracellular)
   Genes: Mpe_A1958 or MetaCyc_GHBE_1984_MONOMER
   KEGG R01801

22. CDP-diacylglycerol:phosphatidylglycerol 3-phosphatidyltransferase, EC 2.7.8.-, 2.7.8.5
   H(+) + CMP + a cardiolipin ⇌ a CDP-diacylglycerol + sn-glycerol 3-phosphate(2-)  (intracellular)
   Genes: Mpe_A0047 or Mpe_A1073
   KEGG R02030

23. R07390, EC 2.7.8.-
   alditol + a cardiolipin ⇌ 2 sn-glycerol 3-phosphate(2-)  (intracellular)
   Genes: Mpe_A0047 or Mpe_A1073 or MetaCyc_GHBE_47_MONOMER
   KEGG R07390

24. ATP:1,2-diacylglycerol 3-phosphotransferase, EC 2.7.1.107
   H(+) + a 1,2-diacylglycerol-3-phosphate + ADP ⇌ ATP + 1,2-diacyl-sn-glycerol  (intracellular)
   Genes: Mpe_A2110 or MetaCyc_GHBE_2136_MONOMER
   KEGG R02240

25. 1,2-diacyl-sn-glycerol 3-phosphate phosphohydrolase, EC 3.1.3.4, 3.1.3.81
   1,2-diacyl-sn-glycerol + phosphate ⇌ a 1,2-diacylglycerol-3-phosphate + H2O  (intracellular)
   Genes: Mpe_A2110
   KEGG R02239

26. CTP:1,2-diacyl-sn-glycerol 3-phosphotransferase, EC 2.7.1.174
   H(+) + a 1,2-diacylglycerol-3-phosphate + CDP ⇌ 1,2-diacyl-sn-glycerol + CTP(3-)  (intracellular)
   Genes: Mpe_A2110
   KEGG R09944

Genes: Mpe_A2045, Mpe_A2102, MetaCyc_GHBE_2072_MONOMER, MetaCyc_GHBE_2128_MONOMER, Mpe_A0710, Mpe_A3378, MetaCyc_GHBE_718_MONOMER, MetaCyc_GHBE_3417_MONOMER, Mpe_A0635, Mpe_A2760, MetaCyc_GHBE_643_MONOMER, Mpe_A2110, MetaCyc_GHBE_2136_MONOMER, Mpe_A3505, MetaCyc_GHBE_3549_MONOMER, Mpe_A2739, Mpe_A0717, MetaCyc_GHBE_725_MONOMER, Mpe_A3664, Mpe_A2417, Mpe_A2418, MetaCyc_GHBE_2448_MONOMER, MetaCyc_GHBE_2449_MONOMER, Mpe_A0211, MetaCyc_GHBE_211_MONOMER, Mpe_A0483, Mpe_A1974, MetaCyc_GHBE_489_MONOMER, MetaCyc_GHBE_2000_MONOMER, Mpe_A2796, MetaCyc_GHBE_2830_MONOMER, Mpe_A1958, MetaCyc_GHBE_1984_MONOMER, Mpe_A0047, Mpe_A1073, MetaCyc_GHBE_47_MONOMER, MetaCyc_GHBE_3787_MONOMER

Subsystem: Glycerophospholipid metabolism